Vitamin B2 metabolism in Prevotella baroniae DSM 16972 JCM 13447
Subsystem of AGORA2 Prevotella baroniae DSM 16972 JCM 13447, a genome-scale metabolic model of Prevotella baroniae DSM 16972 JCM 13447, version 2.01. It holds 12 reactions and 11 genes.
Reactions are grouped by the subsystem they have in other AGORA2 strains.

- D-ribulose 5-phosphate(2-) -> 3,4-dihydroxy-2-butanone 4-phosphate + Formate + proton in the cytoplasm. 3,4-Dihydroxy-2-butanone-4-phosphate synthase (EC 4.1.99.12), encoded by K334_RS0105425 and K334_RS0105425.
- 4-(1-D-Ribitylamino)-5-aminouracil + 3,4-dihydroxy-2-butanone 4-phosphate -> 6,7-Dimethyl-8-(1-D-ribityl)lumazine + 2 Water + hydrogenphosphate in the cytoplasm. riboflavin synthase (EC 2.5.1.9), encoded by K334_RS0101500.
- 2 6,7-Dimethyl-8-(1-D-ribityl)lumazine -> 4-(1-D-Ribitylamino)-5-aminouracil + Riboflavin in the cytoplasm. riboflavin synthase (EC 2.5.1.9), encoded by K334_RS0110370.
- ATP + Riboflavin -> ADP + FMN + proton in the cytoplasm. Riboflavin Kinase (EC 2.7.1.26), encoded by K334_RS0102890 and K334_RS0102890.
- ATP + FMN + proton -> Flavin adenine dinucleotide oxidized + Diphosphate in the cytoplasm. FMN Adenylyltransferase (EC 2.7.7.2), encoded by K334_RS0102890 and K334_RS0102890.
- 4 Fe2+ + 4 proton + O2 -> 4 Fe3+ + 2 Water in the cytoplasm. Ferroxidase (EC 1.16.3.1), encoded by K334_RS0110720.
- GTP + 3 Water -> 2,5-Diamino-6-hydroxy-4-(5-phosphoribosylamino)-pyrimidine + Formate + 2 proton + Diphosphate in the cytoplasm. GTP cyclohydrolase II (EC 3.5.4.25), encoded by K334_RS0105425.
- 2,5-Diamino-6-hydroxy-4-(5-phosphoribosylamino)-pyrimidine + Water + proton -> 5-Amino-6-(5-phosphoribosylamino)uracil + Ammonium in the cytoplasm. diaminohydroxyphosphoribosylaminopyrimidine deaminase (EC 3.5.4.26), encoded by K334_RS0108190 and K334_RS0108190.
- 5-Amino-6-(5-phosphoribosylamino)uracil + proton + Nicotinamide adenine dinucleotide phosphate - reduced -> 5-Amino-6-(5-phosphoribitylamino)uracil + Nicotinamide adenine dinucleotide phosphate in the cytoplasm. 5-amino-6-(5-phosphoribosylamino)uracil reductase (EC 1.1.1.193), encoded by K334_RS0108190.
- 5-Amino-6-(5-phosphoribitylamino)uracil + Water -> 4-(1-D-Ribitylamino)-5-aminouracil + hydrogenphosphate in the cytoplasm. pyrimidine phosphatase (EC 3.1.3.-), no gene assigned.
- ATP + GTP -> AMP + Guanosine 3-diphosphate 5-triphosphate + proton in the cytoplasm. GTP diphosphokinase (EC 2.7.6.5), encoded by K334_RS0103815 or K334_RS13660.
- Water + NMN -> hydrogenphosphate + N-Ribosylnicotinamide in the cytoplasm. 5-Nucleotidase (dTMP) (EC 3.1.3.35, 3.1.3.5, 3.1.3.89), encoded by K334_RS0104345 or K334_RS0103510 or K334_RS0104350.